Lactobacillus_SEED_model (Devlin-Moyer/macaw): Lysine biosynthesis
Organism: an organism or community that the file does not name
7 reactions and 5 genes.
The model file names no subsystems; reactions are grouped by the subsystem or pathway that their identifiers have in BiGG, VMH, KEGG or MetaCyc, so a group may be only a fragment of its pathway.

reaction | equation | compartment | EC | gene rule | PMID
rxn01972_c0: N6-Acetyl-LL-2,6-diaminoheptanedioate amidohydrolase | H2O + N-acetyl-LL-2,6-diaminopimelate <-> Acetate + LL-2,6-Diaminopimelate | cytosol_0 | 3.5.1.47 | NC_004567.2_prot_YP_004889985.1_1873 | -
rxn01974_c0: LL-2,6-Diaminoheptanedioate 2-epimerase | LL-2,6-Diaminopimelate <-> meso-2,6-Diaminopimelate | cytosol_0 | 5.1.1.7 | NC_004567.2_prot_YP_004889920.1_1808 | -
rxn02011_c0: UDP N acetylmuramoyl L alanyl D glutamate L meso 2 6 diaminoheptanedioate gamma ligase ADP forming | ATP + meso-2,6-Diaminopimelate + UDP-N-acetylmuramoyl-L-alanyl-D-glutamate -> ADP + Phosphate + H+ + UDP-N-acetylmuramoyl-L-alanyl-D-gamma-glutamyl-meso-2-6-diaminopimelate | cytosol_0 | 6.3.2.13 | NC_004567.2_prot_YP_004888922.1_824 | -
rxn03164_c0: UDP N acetylmuramoyl L alanyl D glutamyl meso 2 6 diaminoheptanedioate D alanyl D alanine ligaseADP forming | UDP-N-acetylmuramoyl-L-alanyl-D-gamma-glutamyl-meso-2-6-diaminopimelate + ATP + Ala-Ala -> ADP + UDP-N-acetylmuramoyl-L-alanyl-D-glutamyl-6-carboxy-L-lysyl-D-alanyl- D-alanine + H+ + Phosphate | cytosol_0 | 6.3.2.10, 6.3.2.15 | unknown gene | -
rxn00313_c0: meso 2 6 diaminoheptanedioate carboxy lyase L lysine forming | H+ + meso-2,6-Diaminopimelate <-> CO2 + L-Lysine | cytosol_0 | 4.1.1.20 | NC_004567.2_prot_YP_004889527.1_1422 | -
rxn03012_c0: rxn03012 | L-2-Amino-6-oxopimelate -> H2O + H+ + tetrahydrodipicolinate | cytosol_0 | 3.5.99.- | unknown gene | -
rxn03030_c0: Acetyl-CoA:L-2,3,4,5-tetrahydrodipicolinate N2-acetyltransferase | H2O + Acetyl-CoA + tetrahydrodipicolinate <-> CoA + L-2-Acetamido-6-oxopimelate | cytosol_0 | 2.3.1.89 | NC_004567.2_prot_YP_004889986.1_1874 | -

Genes: NC_004567.2_prot_YP_004889986.1_1874, NC_004567.2_prot_YP_004889920.1_1808, NC_004567.2_prot_YP_004889985.1_1873, NC_004567.2_prot_YP_004888922.1_824, NC_004567.2_prot_YP_004889527.1_1422